Alcanivorax-pacificus (paromita98/RECONSTRUCTION-OF-GENOME-SCALE-METABOLIC-MODEL): glycine betaine degradation III
Organism: Isoalcanivorax pacificus
5 reactions and 1 gene.

- L-Serine → NH3 + Pyruvate in the cytosol. L-serine ammonia-lyase (EC 4.3.1.19, 4.2.1.16), no gene assigned.
- L-Serine ⇌ H2O + Dehydroalanine in the cytosol. L-Serine hydro-lyase (deaminating) (EC 4.3.1.17, 4.2.1.13), no gene assigned.
- H2O + Dehydroalanine → NH3 + Pyruvate in the cytosol. 2-Aminoacrylate aminohydrolase (EC 4.3.1.17, 4.2.1.13), no gene assigned.
- H2O + Glycine + 5-10-Methylenetetrahydrofolate ⇌ L-Serine + Tetrahydrofolate in the cytosol. 5,10-Methylenetetrahydrofolate:glycine hydroxymethyltransferase (EC 2.1.2.1), encoded by NZ_CP004387_1_3508353_3507109.
- L-Serine + H4MPT → H2O + Glycine + 5,10-Methylenetetrahydromethanopterin in the cytosol. 5,10-methylenetetrahydromethanopterin:glycine hydroxymethyltransferase (EC 2.1.2.1), encoded by NZ_CP004387_1_3508353_3507109. Closed in the default model.